Pathway: Biosynthesis of cofactors - Mycoplasma haemofelis Ohio2
KEGG pathway mhf01240
Organism: Mycoplasma haemofelis Ohio2 (Prokaryotes > Bacteria > Mycoplasmatota > Mycoplasma)
Derived from the reference map by orthology, which does not show that the pathway is active here.
Only part of this genome's gene assignments is listed here.
Class: Pathway map

Pyrimidine ribonucleotide biosynthesis, UMP => UDP/UTP,CDP/CTP (module M00052, partly present)
(1) UMP <=> UDP. ATP + UMP <=> ADP + UDP (R00158, EC 2.7.4.22). Catalysed by uridylate kinase: pyrH (MHF_0152).
(2) UDP <=> UTP. Reaction R00156.
(3) UTP => CTP. ATP + UTP + Ammonia <=> ADP + Orthophosphate + CTP (R00571, EC 6.3.4.2). Catalysed by CTP synthase: pyrG (MHF_1493). Alternatively: ATP + UTP + L-Glutamine + H2O <=> ADP + Orthophosphate + CTP + L-Glutamate (R00573, EC 6.3.4.2). Catalysed by CTP synthase: pyrG.
(4) CTP <=> CDP. Reaction R00570.

Adenine ribonucleotide biosynthesis, IMP => ADP,ATP (module M00049, partly present)
(1) IMP => N6-(1,2-Dicarboxyethyl)-AMP. GTP + IMP + L-Aspartate <=> GDP + Orthophosphate + N6-(1,2-Dicarboxyethyl)-AMP (R01135, EC 6.3.4.4). Catalysed by adenylosuccinate synthase: purA (MHF_1568).
(2) N6-(1,2-Dicarboxyethyl)-AMP => AMP. Reaction R01083.
(3) AMP => ADP. ATP + AMP <=> 2 ADP (R00127, EC 2.7.4.3). Catalysed by adenylate kinase: adk (MHF_1512).
(4) ADP => ATP. Reaction R00331.

Further reactions
- L-Glutamate => L-Glutamyl-tRNA(Glu). tRNA(Glu) + L-Glutamate + ATP <=> L-Glutamyl-tRNA(Glu) + Diphosphate + AMP (R05578, EC 6.1.1.17). Catalysed by glutamyl-tRNA synthetase: gltX (MHF_0103).
- Nicotinate D-ribonucleotide => Deamino-NAD+. ATP + Nicotinate D-ribonucleotide <=> Diphosphate + Deamino-NAD+ (R03005, EC 2.7.7.18). Catalysed by nicotinate-nucleotide adenylyltransferase: MHF_1213.
- Tetrahydrofolate => 5,10-Methylenetetrahydrofolate. 5,10-Methylenetetrahydrofolate + Glycine + H2O <=> Tetrahydrofolate + L-Serine (R00945, EC 2.1.2.1). Catalysed by glycine hydroxymethyltransferase: glyA (MHF_0102).
- NAD+ => NADP+. ATP + NAD+ <=> ADP + NADP+ (R00104, EC 2.7.1.23). Catalysed by NAD+ kinase: ppnK (MHF_1598).
- L-Methionine => S-Adenosyl-L-methionine. Orthophosphate + Diphosphate + S-Adenosyl-L-methionine <=> ATP + L-Methionine + H2O (R00177, EC 2.5.1.6). Catalysed by S-adenosylmethionine synthetase: metK (MHF_1583).
